Organism: Mus musculus
Category: Metabolic
Propagated by homology from PW017317

Description
A triglyceride (TG, triacylglycerol, TAG, or triacylglyceride) is an ester derived from glycerol and three fatty acids. Triglycerides are the main constituents of body fat in humans and other animals, as well as vegetable fat. They are also present in the blood to enable the bidirectional transference of adipose fat and blood glucose from the liver, and are a major component of human skin oils (Wikipedia). De novo biosynthesis of triglycerides is also known as the phosphatidic acid pathway, and it is mainly associated with the liver and adipose tissue. All membrane-localized enzymes are coloured dark green in the image. First, dihydroxyacetone phosphate (or glycerone phosphate) from glycolysis is used by the cytosolic enzyme glycerol-3-phosphate dehydrogenase [NAD(+)] to synthesize sn-glycerol 3-phosphate. Second, the mitochondrial outer membrane enzyme glycerol-3-phosphate acyltransferase esterifies an acyl-group to the sn-1 position of sn-glycerol 3-phosphate to form 1-acyl-sn-glycerol 3-phosphate (lysophosphatidic acid or LPA). The next three steps are localized to the endoplasmic reticulum membrane. The enzyme 1-acyl-sn-glycerol-3-phosphate acyltransferase converts LPA into phosphatidic acid (1,2-diacyl-sn-glycerol 3-phosphate) by esterifying an acyl-group to the sn-2 position of the glycerol backbone. Next, magnesium-dependent phosphatidate phosphatase catalyzes the conversion of phosphatidic acid into diacylglycerol. Last, the enzyme diacylglycerol O-acyltransferase synthesizes triacylglycerol from diacylglycerol and a fatty acyl-CoA.

Reactions and transport
1. NADH + Dihydroxyacetone phosphate + Hydrogen Ion => NAD + Glycerol 3-phosphate; enzyme: Glycerol-3-phosphate dehydrogenase [NAD(+)], cytoplasmic (Gpd1)
2. Tetradecanoyl-CoA + Glycerol 3-phosphate => Coenzyme A + LPA(14:0/0:0); enzyme: Glycerol-3-phosphate acyltransferase 1, mitochondrial (Gpam)
3. Transport: LPA(14:0/0:0) [Mitochondrial Outer Membrane] => LPA(14:0/0:0) [Endoplasmic Reticulum Membrane]
4. LPA(14:0/0:0) + cis-Vaccenoyl-CoA => Coenzyme A + PA(14:0/18:1(11Z)); enzyme: 1-acyl-sn-glycerol-3-phosphate acyltransferase beta (Agpat2)
5. Water + PA(14:0/18:1(11Z)) => DG(14:0/18:1(11Z)/0:0) + Phosphate; enzyme: Phosphatidate phosphatase LPIN1 (Lpin1)
6. DG(14:0/18:1(11Z)/0:0) + Docosanoyl-CoA => Coenzyme A + TG(14:0/18:1(11Z)/22:0); enzyme: Diacylglycerol O-acyltransferase 1 (Dgat1)

Linked pathways
Glycolysis via Dihydroxyacetone phosphate

Proteins
Diacylglycerol O-acyltransferase 1 (Dgat1, Q9Z2A7); Glycerol-3-phosphate acyltransferase 1, mitochondrial (Gpam, Q61586); Phosphatidate phosphatase LPIN1 (Lpin1, Q91ZP3); 1-acyl-sn-glycerol-3-phosphate acyltransferase beta (Agpat2, Q8K3K7); Glycerol-3-phosphate dehydrogenase [NAD(+)], cytoplasmic (Gpd1, P13707)

Metabolites
Coenzyme A; DG(14:0/18:1(11Z)/0:0); Dihydroxyacetone phosphate; Docosanoyl-CoA; Glycerol 3-phosphate; Hydrogen Ion; LPA(14:0/0:0); NAD; NADH; PA(14:0/18:1(11Z)); Phosphate; TG(14:0/18:1(11Z)/22:0); Tetradecanoyl-CoA; Water; cis-Vaccenoyl-CoA

References
PMID 8944226

Pathway: De Novo Triacylglycerol Biosynthesis TG(14:0/18:1(11Z)/22:0) (SMP0064074, PW065084)